Tryptophan metabolism in Thermobispora bispora (strain ATCC 19993 / DSM 43833 / CBS 139.67 / JCM 10125 / NBRC 14880 / R51)
Subsystem of Path2Models BMID000000141770, a genome-scale metabolic model of Thermobispora bispora (strain ATCC 19993 / DSM 43833 / CBS 139.67 / JCM 10125 / NBRC 14880 / R51). It holds 17 reactions and 35 genes.
The model assigns no subsystems; reactions are grouped by the KEGG pathway of their KEGG reaction, so a group may be only a fragment of its pathway. Arrows are two-way because the pipeline did not curate directions.

reaction | equation | compartment | EC | gene rule | PMID
(S)-3-Hydroxybutanoyl-CoA hydro-lyase | H2O + crotonoyl-CoA(4-) <=> (S)-3-hydroxybutanoyl-CoA(4-) | intracellular | 4.2.1.-, 4.2.1.116, 4.2.1.17, 4.2.1.55 | Tbis_0517 or Tbis_2090 or MetaCyc_GHSI_425_MONOMER or MetaCyc_GHSI_531_MONOMER or MetaCyc_GHSI_1984_MONOMER or MetaCyc_GHSI_2115_MONOMER or MetaCyc_GHSI_2146_MONOMER or MetaCyc_GHSI_2177_MONOMER or MetaCyc_GHSI_2901_MONOMER or MetaCyc_GHSI_3068_MONOMER or MetaCyc_GHSI_3261_MONOMER or MetaCyc_GHSI_3537_MONOMER | -
Acetyl-CoA:acetyl-CoA C-acetyltransferase | CoA + acetoacetyl-CoA(4-) <=> 2 acetyl-CoA(4-) | intracellular | 2.3.1.16, 2.3.1.9 | Tbis_0433 or Tbis_0531 or Tbis_0917 or Tbis_1802 or Tbis_3121 | -
R02670 | 2 H(+) + 2 hydrogen peroxide + 2 superoxide + Cinnavalininate <=> 2 3-hydroxyanthranilate + 4 dioxygen | intracellular | 1.11.1.21, 1.11.1.6 | Tbis_0236 | -
3-Hydroxy-L-kynurenine hydrolase | H2O + 3-hydroxy-L-kynurenine zwitterion <=> H(+) + L-alanine zwitterion + 3-hydroxyanthranilate | intracellular | 3.7.1.3 | Tbis_3396 or MetaCyc_GHSI_3457_MONOMER | -
3-Hydroxyanthranilate:oxygen 3,4-oxidoreductase (decyclizing) | H(+) + cis,cis-2-amino-3-(3-oxoprop-1-enyl)but-2-enedioate <=> 3-hydroxyanthranilate + dioxygen | intracellular | 1.13.11.6 | - | -
L-tryptophan:oxygen 2,3-oxidoreductase (decyclizing) | dioxygen + L-tryptophan zwitterion <=> N-formyl-L-kynurenine zwitterion | intracellular | 1.13.11.11, 1.13.11.52 | Tbis_0143 | -
Formylkynurenine hydrolase | H(+) + N-formylanthranilate + L-alanine zwitterion <=> N-formyl-L-kynurenine zwitterion + H2O | intracellular | 3.7.1.3 | Tbis_3396 | -
5-hydroxyindoleacetaldehyde:oxygen oxidoreductase | H(+) + (5-hydroxyindol-3-yl)acetate + hydrogen peroxide <=> (5-hydroxyindol-3-yl)acetaldehyde + H2O + dioxygen | intracellular | 1.2.3.1 | Tbis_2176 or Tbis_2533 | -
5-Hydroxyindoleacetaldehyde:NAD+ oxidoreductase | 2 H(+) + NADH(2-) + (5-hydroxyindol-3-yl)acetate <=> (5-hydroxyindol-3-yl)acetaldehyde + H2O + NAD(+) | intracellular | 1.2.1.3 | Tbis_2176 or Tbis_2533 | -
2-oxoadipate dehydrogenase complex | CoA + 2-oxoadipate(2-) + NAD(+) <=> NADH(2-) + CO(2) + glutaryl-CoA(5-) | intracellular | 1.2.1.52, 1.2.4.2, 1.8.1.4, 2.3.1.61 | Tbis_2890 | -
Glutaryl-CoA:(acceptor) 2,3-oxidoreductase (decarboxylating) | CO(2) + crotonoyl-CoA(4-) + a reduced electron-transfer flavoprotein <=> Electron-transferring flavoprotein + glutaryl-CoA(5-) | intracellular | 1.3.8.6, 1.3.99.7 | Tbis_1745 or Tbis_3367 | -
Indole-3-acetaldehyde:NAD+ oxidoreductase | H2O + indole-3-acetaldehyde + NAD(+) <=> 2 H(+) + NADH(2-) + indole-3-acetate | intracellular | 1.2.1.3 | Tbis_2176 or Tbis_2533 | -
Indole-3-acetamide amidohydrolase | H2O + indole-3-acetamide <=> NH4(+) + indole-3-acetate | intracellular | 3.5.1.4 | Tbis_1430 or Tbis_2536 or MetaCyc_GHSI_2576_MONOMER or MetaCyc_GHSI_3262_MONOMER or MetaCyc_GHSI_1453_MONOMER or MetaCyc_GHSI_2874_MONOMER | -
3-Indoleacetonitrile aminohydrolase | H(+) + indole-3-acetonitrile + 2 H2O <=> H(+) + NH4(+) + indole-3-acetate | intracellular | 3.5.5.1 | MetaCyc_GHSI_1574_MONOMER or MetaCyc_GHSI_2252_MONOMER | -
L-Kynurenine,NADPH:oxygen oxidoreductase (3-hydroxylating) | H2O + NADP(+) + 3-hydroxy-L-kynurenine zwitterion <=> H(+) + L-kynurenine zwitterion + dioxygen + NADPH | intracellular | 1.14.13.9 | MetaCyc_GHSI_3338_MONOMER | -
L-Kynurenine hydrolase | H2O + L-kynurenine zwitterion <=> H(+) + anthranilate + L-alanine zwitterion | intracellular | 3.7.1.3 | Tbis_3396 or MetaCyc_GHSI_3457_MONOMER | -
R04293 | H2O + quinolinate(2-) <=> cis,cis-2-amino-3-(3-oxoprop-1-enyl)but-2-enedioate | intracellular | - | - | -

Genes: Tbis_0517, Tbis_2090, MetaCyc_GHSI_425_MONOMER, MetaCyc_GHSI_531_MONOMER, MetaCyc_GHSI_1984_MONOMER, MetaCyc_GHSI_2115_MONOMER, MetaCyc_GHSI_2146_MONOMER, MetaCyc_GHSI_2177_MONOMER, MetaCyc_GHSI_2901_MONOMER, MetaCyc_GHSI_3068_MONOMER, MetaCyc_GHSI_3261_MONOMER, MetaCyc_GHSI_3537_MONOMER, Tbis_0433, Tbis_0531, Tbis_0917, Tbis_1802, Tbis_3121, Tbis_1745, Tbis_3367, Tbis_0236, Tbis_2890, Tbis_3396, MetaCyc_GHSI_3457_MONOMER, Tbis_0143, Tbis_2176, Tbis_2533, Tbis_1430, Tbis_2536, MetaCyc_GHSI_2576_MONOMER, MetaCyc_GHSI_3262_MONOMER, MetaCyc_GHSI_1453_MONOMER, MetaCyc_GHSI_2874_MONOMER, MetaCyc_GHSI_1574_MONOMER, MetaCyc_GHSI_2252_MONOMER, MetaCyc_GHSI_3338_MONOMER